One subsystem of Model Exported from COBRA Toolbox (hongzhonglu/yeast_GEM_multi_omics_analysis), a genome-scale metabolic model of Saccharomyces cerevisiae S288C: 10 reactions and 10 genes.

- 2-dehydropantoate + H+ + NADPH -> (R)-pantoate + NADP(+) in the cytoplasm. 2-dehydropantoate 2-reductase, encoded by PAN5.
- (R)-pantoate + ATP + beta-alanine -> (R)-pantothenate + AMP + diphosphate + H+ in the cytoplasm. pantothenate synthase, encoded by PAN6.
- (R)-pantothenate + ATP -> (R)-4'-phosphopantothenic acid + ADP + H+ in the cytoplasm. pantothenate kinase, encoded by CAB1.
- (R)-4'-phosphopantothenic acid + CTP + L-cysteine -> CMP + diphosphate + H+ + N-[(R)-4-phosphonopantothenoyl]-L-cysteine in the cytoplasm. phosphopantothenate-cysteine ligase, encoded by CAB2.
- H+ + N-[(R)-4-phosphonopantothenoyl]-L-cysteine -> CO2 + pantetheine 4'-phosphate in the cytoplasm. phosphopantothenoylcysteine decarboxylase, encoded by CAB3 and SIS2 and VHS3.
- ATP + H+ + pantetheine 4'-phosphate -> 3'-dephospho-CoA + diphosphate in the cytoplasm. pantetheine-phosphate adenylyltransferase, encoded by CAB4.
- 3'-dephospho-CoA + ATP -> ADP + CoA + H+ in the cytoplasm. dephospho-CoA kinase, encoded by CAB5.
- 3-methyl-2-oxobutanoate + 5,10-methylenetetrahydrofolate + H2O -> 2-dehydropantoate + THF in the cytoplasm. 3-methyl-2-oxobutanoate hydroxymethyltransferase, encoded by ECM31.
- ATP + H+ + pantetheine 4'-phosphate -> 3'-dephospho-CoA + diphosphate in the cytoplasm. panthetheine-phosphate adenylyltransferase, no gene assigned.
- 3'-dephospho-CoA + ATP -> ADP + CoA + H+ in the cytoplasm. dephospho-CoA kinase, encoded by CAB5.

Genes: PAN5, ECM31, CAB5, CAB4, CAB1, PAN6, CAB2, CAB3, SIS2, VHS3

Subsystem: Pantothenate and coa biosynthesis